One subsystem of Path2Models BMID000000141065, a genome-scale metabolic model of Enterobacter cloacae EcWSU1: 10 reactions and 18 genes.
The model assigns no subsystems; reactions are grouped by the KEGG pathway of their KEGG reaction, so a group may be only a fragment of its pathway. Arrows are two-way because the pipeline did not curate directions.

1. (S)-3-Hydroxybutanoyl-CoA:NAD+ oxidoreductase, EC 1.1.1.157, 1.1.1.211, 1.1.1.35
   H(+) + NADH(2-) + acetoacetyl-CoA(4-) <=> (S)-3-hydroxybutanoyl-CoA(4-) + NAD(+)  (intracellular)
   Genes: EcWSU1_03213 or EcWSU1_04336 or EcWSU1_02060

2. (S)-3-Hydroxybutanoyl-CoA hydro-lyase, EC 4.2.1.-, 4.2.1.116, 4.2.1.17, 4.2.1.55
   H2O + crotonoyl-CoA(4-) <=> (S)-3-hydroxybutanoyl-CoA(4-)  (intracellular)
   Genes: EcWSU1_02058 or EcWSU1_03213 or EcWSU1_04336 or MetaCyc_GHCE_2106_MONOMER or MetaCyc_GHCE_2107_MONOMER or MetaCyc_GHCE_2544_MONOMER

3. Butanoyl-CoA:(acceptor) 2,3-oxidoreductase, EC 1.3.1.44, 1.3.8.1, 1.3.99.2
   H(+) + NADH(2-) + crotonoyl-CoA(4-) <=> butanoyl-CoA + NAD(+)  (intracellular)
   Genes: EcWSU1_00835

4. Acetyl-CoA:acetyl-CoA C-acetyltransferase, EC 2.3.1.16, 2.3.1.9
   CoA + acetoacetyl-CoA(4-) <=> 2 acetyl-CoA(4-)  (intracellular)
   Genes: EcWSU1_01825 or EcWSU1_03658

5. Acetyl-CoA:N6-hydroxy-L-lysine 6-acetyltransferase, EC 2.3.1.102
   CoA + N(6)-acetyl-N(6)-hydroxy-L-lysine zwitterion <=> acetyl-CoA(4-) + N(6)-hydroxy-L-lysine zwitterion  (intracellular)
   Genes: EcWSU1_02920 or MetaCyc_GHCE_2974_MONOMER

6. L-lysine,NADPH:oxygen oxidoreductase (6-hydroxylating), EC 1.14.13.59
   H2O + N(6)-hydroxy-L-lysine zwitterion + NADP(+) <=> dioxygen + NADPH + L-lysinium(1+)  (intracellular)
   Genes: EcWSU1_02922 or MetaCyc_GHCE_2976_MONOMER

7. 2-Oxoadipate:lipoamde 2-oxidoreductase(decarboxylating and acceptor-succinylating), EC 1.2.4.2
   2 H(+) + 2-oxoadipate(2-) + Enzyme N6-(lipoyl)lysine <=> CO(2) + [Dihydrolipoyllysine-residue succinyltransferase] S-glutaryldihydrolipoyllysine  (intracellular)
   Genes: EcWSU1_01273

8. Glutaryl-CoA:dihydrolipoamide S-succinyltransferase, EC 2.3.1.61
   dihydrolipoylprotein + glutaryl-CoA(5-) <=> CoA + [Dihydrolipoyllysine-residue succinyltransferase] S-glutaryldihydrolipoyllysine  (intracellular)
   Genes: EcWSU1_01274

9. N2-citryl-N6-acetyl-N6-hydroxy-L-lysine:N6-acetyl-N6-hydroxy-L-lysine ligase (AMP-forming), EC 6.3.2.39
   H(+) + diphosphate(3-) + AMP + aerobactin <=> N(6)-acetyl-N(6)-hydroxy-L-lysine zwitterion + ATP + N(2)-citryl-N(6)-acetyl-N(6)-hydroxylysine  (intracellular)
   Genes: EcWSU1_02921

10. citrate:N6-acetyl-N6-hydroxy-L-lysine ligase (AMP-forming), EC 6.3.2.38
   H(+) + diphosphate(3-) + AMP + N(2)-citryl-N(6)-acetyl-N(6)-hydroxylysine <=> citrate + N(6)-acetyl-N(6)-hydroxy-L-lysine zwitterion + ATP  (intracellular)
   Genes: EcWSU1_02919

Genes: EcWSU1_03213, EcWSU1_04336, EcWSU1_02060, EcWSU1_02058, MetaCyc_GHCE_2106_MONOMER, MetaCyc_GHCE_2107_MONOMER, MetaCyc_GHCE_2544_MONOMER, EcWSU1_01825, EcWSU1_03658, EcWSU1_01273, EcWSU1_02919, EcWSU1_02920, MetaCyc_GHCE_2974_MONOMER, EcWSU1_02922, MetaCyc_GHCE_2976_MONOMER, EcWSU1_01274, EcWSU1_02921, EcWSU1_00835

Subsystem: Lysine degradation